SRR9275420.asm1 (Gibbons-Lab/2021_microbiome_course_data): Glycine and Serine Metabolism
Organism: an organism or community that the file does not name
10 reactions and 14 genes.
The model file names no subsystems; reactions are grouped by the subsystem or pathway that their identifiers have in BiGG, VMH, KEGG or MetaCyc, so a group may be only a fragment of its pathway.

- (S)-2-Hydroxyglutarate + NAD+ ⇌ 2-Oxoglutarate + H+ + NADH in the cytosol. (S)-alpha-hydroxyglutarate dehydrogenase (EC 1.1.1.272, 1.1.1.399), encoded by k141_21_203.
- ATP + (R)-Glycerate → D-Glycerate 2-phosphate + ADP + H+ in the cytosol. Glycerate kinase (EC 2.7.1.165, 2.7.1.31), encoded by k141_29_6.
- L-Aspartate 4-semialdehyde + H+ + NADH → L-Homoserine + NAD+ in the cytosol. Homoserine dehydrogenase  NADH   irreversible (EC 1.1.1.3), encoded by k141_18_35.
- 3-Phospho-D-glycerate + NAD+ → 3-Phosphohydroxypyruvate + H+ + NADH in the cytosol. Phosphoglycerate dehydrogenase (EC 1.1.1.95), encoded by k141_13_5 or k141_16_388 or k141_21_203.
- 3-Phosphohydroxypyruvate + L-Glutamate → 2-Oxoglutarate + O-Phospho-L-serine in the cytosol. Phosphoserine transaminase (EC 2.6.1.52), encoded by k141_16_312.
- H2O + O-Phospho-L-serine → Phosphate + L-Serine in the cytosol. Phosphoserine phosphatase (L-serine) (EC 3.1.3.3), encoded by k141_16_131 or k141_3_34 or (k141_16_131 and k141_8_52).
- L-Serine + 5,6,7,8-Tetrahydrofolate ⇌ Glycine + H2O + 5,10-Methylenetetrahydrofolate in the cytosol. Glycine hydroxymethyltransferase, reversible (EC 2.1.2.1), encoded by k141_13_82 or k141_3_11.
- L-Serine → Ammonium + Pyruvate in the cytosol. L-serine deaminase (EC 4.3.1.15, 4.3.1.17, 4.3.1.19), encoded by k141_16_5 or k141_27_2.
- D-Serine → Ammonium + Pyruvate in the cytosol. D-serine deaminase (EC 4.3.1.18), encoded by k141_16_5.
- NAD+ + L-Threonine → L-2-Amino-3-oxobutanoate + H+ + NADH in the cytosol. L-threonine dehydrogenase (EC 1.1.1.103), encoded by k141_16_292.